Pathway: Cyanoamino acid metabolism - Corynebacterium diphtheriae BH8
KEGG pathway cdb00460
Organism: Corynebacterium diphtheriae BH8 (Prokaryotes > Bacteria > Actinomycetota > Corynebacterium)
The steps and any description are KEGG's general ones. This genome's genes are matched to them by orthology.
Class: Metabolism > Metabolism of other amino acids

## Reactions
- L-Asparagine => L-Aspartate. L-Asparagine + H2O <=> L-Aspartate + Ammonia (R00485, EC 3.5.1.1). Catalysed by L-asparaginase: CDBH8_0429, ansA (CDBH8_1574).
- Glycine <=> L-Serine. 5,10-Methylenetetrahydrofolate + Glycine + H2O <=> Tetrahydrofolate + L-Serine (R00945, EC 2.1.2.1). Catalysed by glycine hydroxymethyltransferase: glyA (CDBH8_0883).
